One subsystem of NceranaeBRL01 (maureencarey/paradigm), a genome-scale metabolic model of an organism or community that the file does not name: 4 reactions and 1 gene.
The model file names no subsystems; reactions are grouped by the subsystem or pathway that their identifiers have in BiGG, VMH, KEGG or MetaCyc, so a group may be only a fragment of its pathway.

- ATP + Coniferonic acid (18:4(5Z,9Z,12Z,15Z)) + CoA → AMP + Coniferonyl-coa + H+ + Diphosphate in the cytosol. Coniferonic acid:CoA ligase (AMP-forming), encoded by NCER_101315-t26_1-p1.
- ATP + CoA + Tetradecenoate (n-C14:1) → AMP + Diphosphate + Tetradecenoyl-CoA (n-C14:1CoA) in the cytosol. Fatty acid  CoA ligase  tetradecenoate (EC 6.2.1.3), encoded by NCER_101315-t26_1-p1.
- ATP + CoA + Pinolenic acid (18:3(5Z,9Z,12Z)) → AMP + Pinolenyl-coa + Diphosphate in the cytosol. Pinolenic acid:CoA ligase (AMP-forming), encoded by NCER_101315-t26_1-p1.
- ATP + CoA + Dodecanoate (n-C12:0) → AMP + Dodecanoyl-CoA (n-C12:0CoA) + Diphosphate in the cytosol. Long-Chain-Fatty-Acid Coenzyme A Ligase, no gene assigned.

Subsystem: Fatty Acid Metabolism